Glycolysis / Gluconeogenesis in Methylomonas koyamae
Subsystem of 06_mko_excel_model (xinlia/BuildGEM), a genome-scale metabolic model of Methylomonas koyamae. It holds 22 reactions.
The model file names no subsystems; reactions are grouped by the subsystem or pathway that their identifiers have in BiGG, VMH, KEGG or MetaCyc, so a group may be only a fragment of its pathway.

- Beta-D-Fructose 1,6-bisphosphate <-> Dihydroxyacetone phosphate + Glyceraldehyde 3-phosphate in the cytosol. Fructose-bisphosphate aldolase (EC 4.1.2.13), no gene assigned.
- Dihydroxyacetone phosphate <-> Glyceraldehyde 3-phosphate in the cytosol. Triose-phosphate isomerase (EC 5.3.1.1), no gene assigned.
- Glyceraldehyde 3-phosphate + NAD+ + Phosphate <-> 3-Phospho-D-glyceroyl phosphate + H+ + NADH in the cytosol. Glyceraldehyde-3-phosphate dehydrogenase (EC 1.2.1.12, 1.2.1.59), no gene assigned.
- ADP + 3-Phospho-D-glyceroyl phosphate <-> 3-Phospho-D-glycerate + ATP in the cytosol. Phosphoglycerate kinase (EC 2.7.2.3), no gene assigned.
- 3-Phospho-D-glycerate <-> D-Glycerate 2-phosphate in the cytosol. Phosphoglycerate mutase (EC 5.4.2.1, 5.4.2.11, 5.4.2.12), no gene assigned.
- D-Glycerate 2-phosphate <-> Phosphoenolpyruvate + H2O in the cytosol. Enolase (EC 4.2.1.11), no gene assigned.
- ADP + H+ + Phosphoenolpyruvate -> ATP + Pyruvate in the cytosol. Pyruvate kinase (EC 2.7.1.40), no gene assigned.
- CoA + 2 Oxidized ferredoxin + Pyruvate <-> Acetyl-CoA + CO2 + 2 Reduced ferredoxin + H+ in the cytosol. Pyruvate-ferredoxin oxidoreductase (EC 1.2.7.1, 1.2.7.11), no gene assigned.
- ATP + H2O + Pyruvate <-> AMP + 2 H+ + Phosphoenolpyruvate + Phosphate in the cytosol. Phosphoenolpyruvate synthase (EC 2.7.9.2), no gene assigned.
- Oxaloacetate + Diphosphate <-> CO2 + Phosphoenolpyruvate + Phosphate in the cytosol. phosphoenolpyruvate carboxykinase (diphosphate) (EC 4.1.1.32), no gene assigned.
- Thiamine diphosphate + H+ + Pyruvate -> 2-(alpha-Hydroxyethyl)thiamine diphosphate + CO2 in the cytosol. Pyruvate dehydrogenase (lipoamide) (EC 1.2.4.1, 2.2.1.6, 4.1.1.1), no gene assigned.
- Lipoamide + 2-(alpha-Hydroxyethyl)thiamine diphosphate -> S-Acetyldihydrolipoamide + Thiamine diphosphate in the cytosol. Pyruvate dehydrogenase (lipoamide) (EC 1.2.4.1), no gene assigned.
- D-Glucose + ATP -> ADP + Alpha-D-glucose 6 phosphate + H+ in the cytosol. Glucokinase/hexokinase (glc-A) (EC 2.7.1.1, 2.7.1.2), no gene assigned.
- Beta-D-Fructose 6-phosphate <-> Alpha-D-glucose 6 phosphate in the cytosol. Glucose 6 phosphate isomerase (EC 5.3.1.9), no gene assigned.
- Alpha-D-glucose 6 phosphate <-> Beta D glucose 6 phosphate in the cytosol. Glucose-6-phosphate isomerase (EC 5.1.3.15, 5.3.1.9), no gene assigned.
- D-Glucose 1-phosphate <-> Alpha-D-glucose 6 phosphate in the cytosol. Phosphoglucomutase (EC 5.4.2.2, 5.4.2.5), no gene assigned.
- Alpha-D-glucose 6 phosphate <-> Beta-D-Fructose 6-phosphate in the cytosol. Glucose-6-phosphate isomerase (g6p-A) (EC 5.3.1.9), no gene assigned.
- D-Glucose + ATP -> ADP + Beta D glucose 6 phosphate + H+ in the cytosol. Glucokinase, no gene assigned.
- Ethanol + NADP+ <-> Acetaldehyde + H+ + NADPH in the cytosol. Alcohol dehydrogenase (ethanol, NADP) (EC 1.1.1.1, 1.1.1.184, 1.1.1.2, 1.1.1.21, 1.1.1.71), no gene assigned.
- Dihydrolipoamide + NAD+ <-> Lipoamide + NADH + H+ in the cytosol. Dihydrolipoamide dehydrogenase (EC 1.8.1.4), no gene assigned.
- Dihydrolipolprotein + NAD+ -> Lipoylprotein + H+ + NADH in the cytosol. Glycine-cleavage complex (EC 1.8.1.4), no gene assigned.
- ATP + D-Glucose 1-phosphate + H+ <-> ADPglucose + Diphosphate in the cytosol. Glucose-1-phosphate adenylyltransferase (EC 2.7.7.27), no gene assigned.